Nucleotide excision repair - Klebsiella pneumoniae subsp. pneumoniae KPR0928
KEGG pathway kpq03420
Organism: Klebsiella pneumoniae subsp. pneumoniae KPR0928 (Prokaryotes > Bacteria > Enterobacteria > Klebsiella)
Projected from a reference pathway through KEGG orthologs, so not all of it need apply to this organism.
Class: Genetic Information Processing > Replication and repair

[Genes]
- KPR0928_10120: transcription-repair coupling factor [K03723; EC 5.6.2.4]
- KPR0928_01515: excinuclease ABC subunit A [K03701]
- KPR0928_08085: excinuclease ABC subunit B [K03702]
- uvrC (KPR0928_16800): excinuclease ABC subunit C [K03703]
- uvrD (KPR0928_00850): DNA-dependent helicase II [K03657; EC 5.6.2.4]
- KPR0928_00125: DNA polymerase I [K02335; EC 2.7.7.7]
- ligA (KPR0928_18695): NAD-dependent DNA ligase LigA [K01972; EC 6.5.1.2]
- ligB (KPR0928_25175): NAD-dependent DNA ligase LigB [K01972; EC 6.5.1.2]
